One subsystem of KBase model GCF_000185965.1, a genome-scale metabolic model of Pseudoxanthomonas suwonensis 11-1: 3 reactions and 3 genes.
The model file names no subsystems; reactions are grouped by the subsystem or pathway that their identifiers have in BiGG, VMH, KEGG or MetaCyc, so a group may be only a fragment of its pathway.

1. D-Mannose 6-phosphate 1,6-phosphomutase, EC 5.4.2.8
   D-mannose-6-phosphate <=> D-Mannose1-phosphate  (cytosol)
   Genes: PSESU_RS00785 and PSESU_RS12270

2. GDP:D-mannose-1-phosphate guanylyltransferase, EC 2.7.7.22
   GDP + D-Mannose1-phosphate <=> Phosphate + GDP-mannose  (cytosol)
   Genes: PSESU_RS12275

3. D-Fructose 1-phosphate D-glyceraldehyde-3-phosphate-lyase, EC 4.1.2.13
   Glycerone-phosphate + D-Glyceraldehyde => D-fructose-1-phosphate  (cytosol)

Subsystem: Fructose and mannose metabolism